A KEGG organism pathway
Organism: Lacticaseibacillus paracasei ATCC 334 (Prokaryotes > Bacteria > Bacilli > Lacticaseibacillus)
Genes are placed on KEGG's reference pathway by orthology. The organism may not use every step.
Only part of this genome's gene assignments is listed here.

Reaction sequence 1
1) ADP => dADP. dADP + Thioredoxin disulfide + H2O <=> Thioredoxin + ADP (R02017, EC 1.17.4.1). Catalysed by ribonucleoside-diphosphate reductase alpha chain: LSEI_1468; ribonucleoside-diphosphate reductase beta chain: LSEI_1469.
2) dADP <=> dATP. ATP + dADP <=> ADP + dATP (R01137, EC 2.7.4.6). Catalysed by nucleoside-diphosphate kinase: LSEI_0748.
3) New starting compound: GDP => dGDP. dGDP + Thioredoxin disulfide + H2O <=> GDP + Thioredoxin (R02019, EC 1.17.4.1). Catalysed by ribonucleoside-diphosphate reductase alpha chain: LSEI_1468; ribonucleoside-diphosphate reductase beta chain: LSEI_1469.
4) dGDP <=> dGTP. ATP + dGDP <=> ADP + dGTP (R01857, EC 2.7.4.6). Catalysed by nucleoside-diphosphate kinase: LSEI_0748.
5) New starting compound: CDP => dCDP. dCDP + Thioredoxin disulfide + H2O <=> Thioredoxin + CDP (R02024, EC 1.17.4.1). Catalysed by ribonucleoside-diphosphate reductase alpha chain: LSEI_1468; ribonucleoside-diphosphate reductase beta chain: LSEI_1469.
6) dCDP <=> dCTP. ATP + dCDP <=> ADP + dCTP (R02326, EC 2.7.4.6). Catalysed by nucleoside-diphosphate kinase: LSEI_0748.
7) New starting compound: UDP <=> dUDP. dUDP + Thioredoxin disulfide + H2O <=> Thioredoxin + UDP (R02018, EC 1.17.4.1). Catalysed by ribonucleoside-diphosphate reductase alpha chain: LSEI_1468; ribonucleoside-diphosphate reductase beta chain: LSEI_1469.
8) dUDP <=> dUTP. ATP + dUDP <=> ADP + dUTP (R02331, EC 2.7.4.6). Catalysed by nucleoside-diphosphate kinase: LSEI_0748.

Reaction sequence 2
1) UDP <=> dUDP. Reaction R02018 (LSEI_1468, LSEI_1469), as in step 7 of reaction sequence 1.
2) dUDP <=> dUTP. Reaction R02331 (LSEI_0748), as in step 8 of reaction sequence 1.
3) dUTP => dUMP. dUTP + H2O <=> dUMP + Diphosphate (R02100, EC 3.6.1.23). Catalysed by dUTP diphosphatase: LSEI_2325.
4) dUMP => dTMP. dUMP + 5,10-Methylenetetrahydrofolate <=> Dihydrofolate + dTMP (R02101, EC 2.1.1.45). Catalysed by thymidylate synthase: LSEI_1387.
5) dTMP => dTDP. ATP + dTMP <=> ADP + dTDP (R02094, EC 2.7.4.9). Catalysed by dTMP kinase: LSEI_2259.
6) dTDP <=> dTTP. ATP + dTDP <=> ADP + dTTP (R02093, EC 2.7.4.6). Catalysed by nucleoside-diphosphate kinase: LSEI_0748.

Reaction sequence 3
1) UMP <=> UDP. ATP + UMP <=> ADP + UDP (R00158, EC 2.7.4.22). Catalysed by uridylate kinase: LSEI_1584.
2) UDP <=> UTP. ATP + UDP <=> ADP + UTP (R00156, EC 2.7.4.6). Catalysed by nucleoside-diphosphate kinase: LSEI_0748.
3) UTP => CTP. ATP + UTP + Ammonia <=> ADP + Orthophosphate + CTP (R00571, EC 6.3.4.2). Catalysed by CTP synthase: LSEI_2571. Alternatively: ATP + UTP + L-Glutamine + H2O <=> ADP + Orthophosphate + CTP + L-Glutamate (R00573, EC 6.3.4.2). Catalysed by CTP synthase: LSEI_2571.
4) CTP <=> CDP. ATP + CDP <=> ADP + CTP (R00570, EC 2.7.4.6). Catalysed by nucleoside-diphosphate kinase: LSEI_0748.

Reaction sequence 4
1) IMP => N6-(1,2-Dicarboxyethyl)-AMP. GTP + IMP + L-Aspartate <=> GDP + Orthophosphate + N6-(1,2-Dicarboxyethyl)-AMP (R01135, EC 6.3.4.4). Catalysed by adenylosuccinate synthase: LSEI_0122.
2) N6-(1,2-Dicarboxyethyl)-AMP => AMP. N6-(1,2-Dicarboxyethyl)-AMP <=> Fumarate + AMP (R01083, EC 4.3.2.2). Catalysed by adenylosuccinate lyase: LSEI_1120.
3) AMP <=> ADP. ATP + AMP <=> 2 ADP (R00127, EC 2.7.4.3). Catalysed by adenylate kinase: LSEI_2482.
4) ADP <=> ATP. ATP + NDP <=> ADP + Nucleoside triphosphate (R00331, EC 2.7.4.6). Catalysed by nucleoside-diphosphate kinase: LSEI_0748.

Reaction sequence 5 (genes listed for only part of it)
1) IMP => Xanthosine 5'-phosphate. IMP + NAD+ + H2O <=> Xanthosine 5'-phosphate + NADH + H+ (R01130, EC 1.1.1.205). Catalysed by IMP dehydrogenase: LSEI_0217.
2) Xanthosine 5'-phosphate => GMP. ATP + Xanthosine 5'-phosphate + Ammonia <=> AMP + Diphosphate + GMP (R01230, EC 6.3.5.2). Catalysed by GMP synthase (glutamine-hydrolysing): LSEI_1979. Alternatively: ATP + Xanthosine 5'-phosphate + L-Glutamine + H2O <=> AMP + Diphosphate + GMP + L-Glutamate (R01231, EC 6.3.5.2). Catalysed by GMP synthase (glutamine-hydrolysing): LSEI_1979.
3) GMP <=> GDP. Reaction R00332.
4) GDP <=> GTP. ATP + GDP <=> ADP + GTP (R00330, EC 2.7.4.6). Catalysed by nucleoside-diphosphate kinase: LSEI_0748.

Reaction sequence 6 (genes listed for only part of it)
1) GMP => Guanosine. Reaction R01227.
2) Guanosine <=> Guanine. Guanosine + Orthophosphate <=> Guanine + alpha-D-Ribose 1-phosphate (R02147, EC 2.4.2.1). Catalysed by purine-nucleoside phosphorylase: LSEI_0280.
3) Guanine => Xanthine. Guanine + H2O <=> Xanthine + Ammonia (R01676, EC 3.5.4.3). Catalysed by guanine deaminase: LSEI_1136.
4) Xanthine => Urate. Reaction R02103 or R02107.

Further reactions
* Adenosine => Inosine. Adenosine + H2O <=> Inosine + Ammonia (R01560, EC 3.5.4.4). Catalysed by adenosine deaminase: LSEI_2207.
* Inosine <=> Hypoxanthine. Inosine + Orthophosphate <=> Hypoxanthine + alpha-D-Ribose 1-phosphate (R01863, EC 2.4.2.1). Catalysed by purine-nucleoside phosphorylase: LSEI_0280.
* Adenine <=> AMP. AMP + Diphosphate <=> Adenine + 5-Phospho-alpha-D-ribose 1-diphosphate (R00190, EC 2.4.2.7). Catalysed by adenine phosphoribosyltransferase: LSEI_1557.
* Hypoxanthine => IMP. IMP + Diphosphate <=> Hypoxanthine + 5-Phospho-alpha-D-ribose 1-diphosphate (R01132, EC 2.4.2.8). Catalysed by hypoxanthine phosphoribosyltransferase: LSEI_2541.
* GMP => IMP. IMP + Ammonia + NADP+ <=> GMP + NADPH + H+ (R01134, EC 1.7.1.7). Catalysed by GMP reductase: LSEI_0911.
* Deoxyguanosine <=> Guanine. Deoxyguanosine + Orthophosphate <=> Guanine + 2-Deoxy-D-ribose 1-phosphate (R01969, EC 2.4.2.1). Catalysed by purine-nucleoside phosphorylase: LSEI_0280.
* Guanine => GMP. GMP + Diphosphate <=> Guanine + 5-Phospho-alpha-D-ribose 1-diphosphate (R01229, EC 2.4.2.22, 2.4.2.8). Catalysed by hypoxanthine phosphoribosyltransferase: LSEI_2541; xanthine phosphoribosyltransferase: LSEI_1117.
* Uracil => UMP. UMP + Diphosphate <=> Uracil + 5-Phospho-alpha-D-ribose 1-diphosphate (R00966, EC 2.4.2.9). Catalysed by uracil phosphoribosyltransferase: LSEI_1159; pyrimidine operon attenuation protein / uracil phosphoribosyltransferase: LSEI_1457.
* Uridine => UMP. ATP + Uridine <=> ADP + UMP (R00964, EC 2.7.1.48). Catalysed by uridine kinase: LSEI_1669.
* Uridine => UMP. GTP + Uridine <=> GDP + UMP (R00968, EC 2.7.1.48). Catalysed by uridine kinase: LSEI_1669.
* Uridine <=> Uracil. Uridine + Orthophosphate <=> Uracil + alpha-D-Ribose 1-phosphate (R01876, EC 2.4.2.2, 2.4.2.3). Catalysed by pyrimidine-nucleoside phosphorylase: LSEI_2206; uridine phosphorylase: LSEI_2343.
* Cytidine => CMP. ATP + Cytidine <=> ADP + CMP (R00513, EC 2.7.1.48). Catalysed by uridine kinase: LSEI_1669.
* CMP <=> CDP. ATP + CMP <=> ADP + CDP (R00512, EC 2.7.4.25). Catalysed by CMP/dCMP kinase: LSEI_1378.
* Cytidine => CMP. GTP + Cytidine <=> GDP + CMP (R00517, EC 2.7.1.48). Catalysed by uridine kinase: LSEI_1669.
* Cytidine => Uridine. Cytidine + H2O <=> Uridine + Ammonia (R01878, EC 3.5.4.5). Catalysed by cytidine deaminase: LSEI_1516.
* Cytidine <=> Cytosine. Cytidine + Orthophosphate <=> Cytosine + alpha-D-Ribose 1-phosphate (R02296, EC 2.4.2.2). Catalysed by pyrimidine-nucleoside phosphorylase: LSEI_2206.
* dUMP => dUDP. ATP + dUMP <=> ADP + dUDP (R02098, EC 2.7.4.9). Catalysed by dTMP kinase: LSEI_2259.
* dCMP <=> dCDP. ATP + dCMP <=> ADP + dCDP (R01665, EC 2.7.4.25). Catalysed by CMP/dCMP kinase: LSEI_1378.
* Deoxycytidine => Deoxyuridine. Deoxycytidine + H2O <=> Deoxyuridine + Ammonia (R02485, EC 3.5.4.5). Catalysed by cytidine deaminase: LSEI_1516.
* Thymidine <=> Thymine. Thymidine + Orthophosphate <=> Thymine + 2-Deoxy-D-ribose 1-phosphate (R01570, EC 2.4.2.2). Catalysed by pyrimidine-nucleoside phosphorylase: LSEI_2206.
* dTTP => dTMP. dTTP + H2O <=> dTMP + Diphosphate (R11323, EC 3.6.1.-). Catalysed by nucleoside triphosphate pyrophosphatase: LSEI_2233.
* Adenosine <=> Adenine. Adenosine + Orthophosphate <=> Adenine + alpha-D-Ribose 1-phosphate (R01561, EC 2.4.2.1). Catalysed by purine-nucleoside phosphorylase: LSEI_0280.
* Xanthine => Xanthosine 5'-phosphate. Xanthosine 5'-phosphate + Diphosphate <=> Xanthine + 5-Phospho-alpha-D-ribose 1-diphosphate (R02142, EC 2.4.2.22, 2.4.2.8). Catalysed by hypoxanthine phosphoribosyltransferase: LSEI_2541; xanthine phosphoribosyltransferase: LSEI_1117.
* Xanthosine <=> Xanthine. Xanthosine + Orthophosphate <=> Xanthine + alpha-D-Ribose 1-phosphate (R02297, EC 2.4.2.1). Catalysed by purine-nucleoside phosphorylase: LSEI_0280.
* ATP => dATP. dATP + Thioredoxin disulfide + H2O <=> ATP + Thioredoxin (R02014, EC 1.17.4.2). Catalysed by ribonucleoside-triphosphate reductase (thioredoxin): LSEI_2287.
* ATP => dATP. ATP + Formate <=> dATP + CO2 + H2O (R11634, EC 1.1.98.6). Catalysed by ribonucleoside-triphosphate reductase (formate): LSEI_0131.
* GTP => dGTP. dGTP + Thioredoxin disulfide + H2O <=> GTP + Thioredoxin (R02020, EC 1.17.4.2). Catalysed by ribonucleoside-triphosphate reductase (thioredoxin): LSEI_2287.
* GTP => dGTP. GTP + Formate <=> dGTP + CO2 + H2O (R11633, EC 1.1.98.6). Catalysed by ribonucleoside-triphosphate reductase (formate): LSEI_0131.
* UTP => UMP. UTP + H2O <=> UMP + Diphosphate (R00662, EC 3.6.1.-). Catalysed by nucleoside triphosphate pyrophosphatase: LSEI_2233.
* UTP => dUTP. dUTP + Thioredoxin disulfide + H2O <=> UTP + Thioredoxin (R02023, EC 1.17.4.2). Catalysed by ribonucleoside-triphosphate reductase (thioredoxin): LSEI_2287.
* UTP => dUTP. UTP + Formate <=> dUTP + CO2 + H2O (R11635, EC 1.1.98.6). Catalysed by ribonucleoside-triphosphate reductase (formate): LSEI_0131.
* CTP => CMP. CTP + H2O <=> CMP + Diphosphate (R00515, EC 3.6.1.-). Catalysed by nucleoside triphosphate pyrophosphatase: LSEI_2233.
* CTP => dCTP. dCTP + Thioredoxin disulfide + H2O <=> CTP + Thioredoxin (R02022, EC 1.17.4.2). Catalysed by ribonucleoside-triphosphate reductase (thioredoxin): LSEI_2287.
* CTP => dCTP. CTP + Formate <=> dCTP + CO2 + H2O (R11636, EC 1.1.98.6). Catalysed by ribonucleoside-triphosphate reductase (formate): LSEI_0131.
* dIDP <=> dITP. ATP + dIDP <=> ADP + dITP (R03530, EC 2.7.4.6). Catalysed by nucleoside-diphosphate kinase: LSEI_0748.
* Deoxyinosine <=> Hypoxanthine. Deoxyinosine + Orthophosphate <=> Hypoxanthine + 2-Deoxy-D-ribose 1-phosphate (R02748, EC 2.4.2.1). Catalysed by purine-nucleoside phosphorylase: LSEI_0280.
* IDP <=> ITP. ATP + IDP <=> ADP + ITP (R00722, EC 2.7.4.6). Catalysed by nucleoside-diphosphate kinase: LSEI_0748.
* dAMP <=> dADP. ATP + dAMP <=> ADP + dADP (R01547, EC 2.7.4.3). Catalysed by adenylate kinase: LSEI_2482.
* Deoxyadenosine => Deoxyinosine. Deoxyadenosine + H2O <=> Deoxyinosine + Ammonia (R02556, EC 3.5.4.4). Catalysed by adenosine deaminase: LSEI_2207.
* Deoxyadenosine <=> Adenine. Deoxyadenosine + Orthophosphate <=> Adenine + 2-Deoxy-D-ribose 1-phosphate (R02557, EC 2.4.2.1). Catalysed by purine-nucleoside phosphorylase: LSEI_0280.

The pathway described above: Nucleotide metabolism - Lacticaseibacillus paracasei ATCC 334
KEGG pathway lca01232
Class: Pathway map

Modules complete in this genome
* Adenine ribonucleotide biosynthesis, IMP => ADP,ATP (M00049)
* Pyrimidine ribonucleotide biosynthesis, UMP => UDP/UTP,CDP/CTP (M00052)
* Deoxyribonucleotide biosynthesis, ADP/GDP/CDP/UDP => dATP/dGTP/dCTP/dUTP (M00053)
* Pyrimidine deoxyribonucleotide biosynthesis, UDP => dTTP (M00938)
